LF_bin_17_pep (JianfengLiu1/Biohydrogen_GEMs_iMeta): Transport, extracellular
Organism: an organism or community that the file does not name
19 reactions and 3 genes.
The model file names no subsystems; reactions are grouped by the subsystem or pathway that their identifiers have in BiGG, VMH, KEGG or MetaCyc, so a group may be only a fragment of its pathway.

reaction | equation | compartment | EC | gene rule | PMID
Acetaldehyde reversible transport | Acetaldehyde [extracellular space] <=> Acetaldehyde [cytosol] | several | - | none (spontaneous) | -
Acetate transporter | Acetate [extracellular space] => Acetate [cytosol] | several | - | LF_bin_17_GM000386 | -
L arganine reversible transport via proton symport | L-Arginine [extracellular space] + H+ [extracellular space] => L-Arginine [cytosol] + H+ [cytosol] | several | - | - | -
Benzoate transport (diffusion) | Benzoate [extracellular space] <=> Benzoate [cytosol] | several | - | none (spontaneous) | -
CO2 transporter via diffusion | CO2 [extracellular space] <=> CO2 [cytosol] | several | - | none (spontaneous) | -
Deoxyguanosine transport in via proton symport | Deoxyguanosine [extracellular space] + H+ [extracellular space] => Deoxyguanosine [cytosol] + H+ [cytosol] | several | - | - | -
Ethanol reversible transport via proton symport | Ethanol [extracellular space] + H+ [extracellular space] => Ethanol [cytosol] + H+ [cytosol] | several | - | - | -
Iron  II  transport | Fe2+ [extracellular space] => Fe2+ [cytosol] | several | - | LF_bin_17_GM000482 or LF_bin_17_GM001067 | -
D glucosamine 6 phosphate reversible uniport | D-Glucosamine 6-phosphate [extracellular space] <=> D-Glucosamine 6-phosphate [cytosol] | several | - | - | -
Glycoaldehydye reversible transport | Glycolaldehyde [extracellular space] <=> Glycolaldehyde [cytosol] | several | - | - | -
Glyceraldehyde facilitated diffusion | D-Glyceraldehyde [extracellular space] <=> D-Glyceraldehyde [cytosol] | several | - | - | -
Glycerol transport via channel | Glycerol [cytosol] <=> Glycerol [extracellular space] | several | - | - | -
H2O transport via diffusion | H2O [extracellular space] <=> H2O [cytosol] | several | - | none (spontaneous) | -
HMR 9638 | 4-Aminobutanal [cytosol] <=> 4-Aminobutanal [extracellular space] | several | - | - | -
NO transport (diffusion) | Nitric oxide [extracellular space] <=> Nitric oxide [cytosol] | several | - | - | -
Heme transport | Protoheme [extracellular space] <=> Protoheme [cytosol] | several | - | - | -
Spermidine transport in via proton antiport | H+ [extracellular space] + Spermidine [cytosol] => H+ [cytosol] + Spermidine [extracellular space] | several | - | - | -
Urea transport via facilitate diffusion | Urea [extracellular space] <=> Urea [cytosol] | several | - | - | -
Glucose transport  uniport | D-Glucose [extracellular space] => D-Glucose [cytosol] | several | - | - | -